One subsystem of BiGGr 562_28411, a genome-scale metabolic model of Escherichia coli (genome 562.28411): 145 reactions and 132 genes.
The model file names no subsystems; reactions are grouped by the subsystem or pathway that their identifiers have in BiGG, VMH, KEGG or MetaCyc, so a group may be only a fragment of its pathway.

1. 3,4-Dihydroxy-2-butanone-4-phosphate synthase, EC 4.1.99.12
   D-ribulose 5-phosphate(2-) → (2S)-2-hydroxy-3-oxobutyl phosphate(2-) + formate + hydron  (cytosol)
   Genes: EKDJFMME_03040

2. 5-amino-6-(5-phosphoribosylamino)uracil reductase, EC 1.1.1.193
   5-amino-6-(5-phospho-D-ribosylamino)uracil(2-) + hydron + NADPH(4-) → 5-amino-6-(5-phosphoribitylamino)uracil(2-) + NADP(3-)  (cytosol)
   Genes: EKDJFMME_00413

3. pyrimidine phosphatase, EC 3.1.3.-, 3.1.3.104
   5-amino-6-(5-phosphoribitylamino)uracil(2-) + water → 5-amino-6-(D-ribitylamino)uracil + hydrogenphosphate  (cytosol)
   Genes: EKDJFMME_00843 or EKDJFMME_03814

4. glutathione oxidoreductase, EC 1.8.1.7
   glutathione disulfide(2-) + hydron + NADPH(4-) ⇌ 2 glutathionate(1-) + NADP(3-)  (cytosol)
   Genes: EKDJFMME_03495

5. formaldehyde glutathione ligase (spontaneous), EC 4.4.1.22
   formaldehyde + glutathionate(1-) ⇌ S-(hydroxymethyl)glutathione(1-)  (cytosol)
   Genes: none (spontaneous)

6. formaldehyde dehydrogenase, EC 1.1.1, 1.1.1.284
   S-(hydroxymethyl)glutathione(1-) + NAD(1-) ⇌ S-formylglutathionate(1-) + hydron + NADH(2-)  (cytosol)
   Genes: EKDJFMME_00356

7. S-Formylglutathione hydralase, EC 3.1.2.12
   S-formylglutathionate(1-) + water → formate + glutathionate(1-) + hydron  (cytosol)
   Genes: EKDJFMME_02157 or EKDJFMME_00355

8. coproporphyrinogen oxidase (O2 required), EC 1.3.3.3
   coproporphyrinogen III(4-) + 2 hydron + dioxygen → 2 carbon dioxide + 2 water + protoporphyrinogen(2-)  (cytosol)
   Genes: EKDJFMME_02444

9. protoporphyrinogen oxidase (aerobic), EC 1.3.3.4
   1.5 dioxygen + protoporphyrinogen(2-) → 3 water + protoporphyrinate  (cytosol)
   Genes: EKDJFMME_03849

10. Ferrochelatase, EC 4.99.1.1
   iron(2+) + protoporphyrinate → 2 hydron + ferroheme b(2-)  (cytosol)
   Genes: EKDJFMME_00473 or EKDJFMME_02439 or EKDJFMME_01020

11. uroporphyrinogen decarboxylase (uroporphyrinogen III), EC 4.1.1.37
   4 hydron + uroporphyrinogen III(8-) → 4 carbon dioxide + coproporphyrinogen III(4-)  (cytosol)
   Genes: EKDJFMME_03999

12. Oxygen Independent coproporphyrinogen-III oxidase, EC 1.3.98.3, 1.3.99.22
   2 (S)-S-adenosyl-L-methionine + coproporphyrinogen III(4-) → 2 carbon dioxide + 2 5'-deoxyadenosine + 2 L-methionine + protoporphyrinogen(2-)  (cytosol)
   Genes: EKDJFMME_03866

13. 5'-deoxyadenosine nuclosidase
   5'-deoxyadenosine + water → 5-deoxy-D-ribose + adenine  (cytosol)
   Genes: EKDJFMME_00153

14. protoporphyrinogen oxidase (anaerobic), EC 1.3.3.4
   3 fumarate(2-) + protoporphyrinogen(2-) → protoporphyrinate + 3 succinate(2-)  (cytosol)
   Genes: EKDJFMME_03849

15. thiamine-phosphate diphosphorylase, EC 2.5.1.3
   4-amino-2-methyl-5-diphosphonatooxymethylpyrimidine(3-) + 4-methyl-5-(2-phosphonatooxyethyl)thiazole(2-) + hydron → diphosphate(3-) + thiamine(1+) monophosphate(2-)  (cytosol)
   Genes: EKDJFMME_03995

16. (L-seryl)adenylate synthase
   ATP(4-) + hydron + L-serine ⇌ diphosphate(3-) + L-seryl-AMP  (cytosol)
   Genes: EKDJFMME_00586

17. enterochelin synthase
   3 2,3-dihydroxybenzoyl 5'-adenylate(1-) + 3 L-seryl-AMP → 6 adenosine 5'-monophosphate(2-) + enterobactin + 9 hydron  (cytosol)
   Genes: EKDJFMME_00582

18. phosphopantothenoylcysteine decarboxylase, EC 4.1.1.36
   N-[(R)-4-phosphonatopantothenoyl]-L-cysteinate(3-) + hydron → carbon dioxide + D-pantetheine 4'-phosphate(2-)  (cytosol)
   Genes: EKDJFMME_03641

19. pantetheine-phosphate adenylyltransferase, EC 2.7.7.3
   ATP(4-) + hydron + D-pantetheine 4'-phosphate(2-) → 3'-dephospho-CoA(2-) + diphosphate(3-)  (cytosol)
   Genes: EKDJFMME_03636

20. dephospho-CoA kinase, EC 2.7.1.24
   ATP(4-) + 3'-dephospho-CoA(2-) → ADP(3-) + coenzyme A(4-) + hydron  (cytosol)
   Genes: EKDJFMME_00098

21. ThDP adenylyl transferase, EC 2.7.7
   ADP(3-) + hydron + thiamine(1+) diphosphate(3-) → adenosine thiamine triphosphate(2-) + hydrogenphosphate  (cytosol)

22. o-succinylbenzoate-CoA ligase, EC 6.2.1.26
   ATP(4-) + coenzyme A(4-) + 2-succinatobenzoate → adenosine 5'-monophosphate(2-) + diphosphate(3-) + 4-(2-carboxyphenyl)-4-oxobutanoyl-CoA(5-)  (cytosol)
   Genes: EKDJFMME_02266

23. 1,4-dihydroxy-2-napthoyl-CoA synthase
   hydron + 4-(2-carboxyphenyl)-4-oxobutanoyl-CoA(5-) → 1,4-dihydroxy-2-naphthoyl-CoA(4-) + water  (cytosol)
   Genes: EKDJFMME_02268

24. 1,4-dihydroxy-2-napthoyl-CoA thioesterase
   1,4-dihydroxy-2-naphthoyl-CoA(4-) + water → coenzyme A(4-) + 1,4-dihydroxy-2-naphthoate + hydron  (cytosol)
   Genes: EKDJFMME_01691

25. 1,4-dihydroxy-2-naphthoate octaprenyltransferase, EC 2.5.1.74
   1,4-dihydroxy-2-naphthoate + hydron + all-trans-octaprenyl diphosphate(3-) → 2-demethylmenaquinol-8 + carbon dioxide + diphosphate(3-)  (cytosol)
   Genes: EKDJFMME_03933

26. S-adenosylmethione:2-demthylmenaquinole methyltransferase (menaquinone 8), EC 2.1.1.163
   2-demethylmenaquinol-8 + (S)-S-adenosyl-L-methionine → S-adenosyl-L-homocysteine zwitterion + hydron + menaquinol-8  (cytosol)
   Genes: EKDJFMME_03834

27. nicotinamide-nucleotide adenylyltransferase, EC 2.7.7.1, 2.7.7.18
   ATP(4-) + hydron + NMN(-) → NAD(1-) + diphosphate(3-)  (cytosol)
   Genes: EKDJFMME_04405 or EKDJFMME_00640

28. NAD kinase, EC 2.7.1.23
   ATP(4-) + NAD(1-) → ADP(3-) + hydron + NADP(3-)  (cytosol)
   Genes: EKDJFMME_02623

29. 2,3-dihydro-2,3-dihydroxybenzoate dehydrogenase, EC 1.3.1.28
   2,3-dihydroxy-2,3-dihydrobenzoate + NAD(1-) ⇌ 2,3-dihydroxybenzoate + hydron + NADH(2-)  (cytosol)
   Genes: EKDJFMME_00596

30. 2,3-dihydroxybenzoate adenylate synthase, EC 2.7.7.58
   2,3-dihydroxybenzoate + ATP(4-) + hydron → 2,3-dihydroxybenzoyl 5'-adenylate(1-) + diphosphate(3-)  (cytosol)
   Genes: EKDJFMME_00594

31. 1-deoxy-D-xylulose 5-phosphate synthase, EC 2.2.1.7
   glyceraldehyde 3-phosphate(2-) + hydron + pyruvate → carbon dioxide + 1-deoxy-D-xylulose 5-phosphate(2-)  (cytosol)
   Genes: EKDJFMME_00419

32. 1-deoxy-D-xylulose reductoisomerase, EC 1.1.1.267
   1-deoxy-D-xylulose 5-phosphate(2-) + hydron + NADPH(4-) → 2-C-methyl-D-erythritol 4-phosphate(2-) + NADP(3-)  (cytosol)
   Genes: EKDJFMME_00166

33. 2-C-methyl-D-erythritol 4-phosphate cytidylyltransferase, EC 2.7.7.60
   2-C-methyl-D-erythritol 4-phosphate(2-) + CTP(4-) + hydron → 4-CDP-2-C-methyl-D-erythritol(2-) + diphosphate(3-)  (cytosol)
   Genes: EKDJFMME_02752

34. 4-(cytidine 5'-diphospho)-2-C-methyl-D-erythritol kinase, EC 2.7.1.148
   4-CDP-2-C-methyl-D-erythritol(2-) + ATP(4-) → 4-CDP-2-C-methyl-D-erythritol 2-phosphate(4-) + ADP(3-) + hydron  (cytosol)
   Genes: EKDJFMME_01204

35. 2-C-methyl-D-erythritol 2,4-cyclodiphosphate synthase, EC 4.6.1.12
   4-CDP-2-C-methyl-D-erythritol 2-phosphate(4-) → 2-C-methyl-D-erythritol 2,4-cyclic diphosphate(2-) + cytidine 5'-monophosphate(2-)  (cytosol)
   Genes: EKDJFMME_02751

36. nicotinate-nucleotide diphosphorylase (carboxylating), EC 2.4.2.19
   2 hydron + 5-O-phosphonato-alpha-D-ribofuranosyl diphosphate(5-) + quinolinate(2-) → carbon dioxide + nicotinate D-ribonucleotide(2-) + diphosphate(3-)  (cytosol)
   Genes: EKDJFMME_00103

37. Nicotinate-nucleotide dimethylbenzimidazole phosphoribosyltransferase, EC 2.4.2.21
   5,6-dimethylbenzimidazole + nicotinate D-ribonucleotide(2-) → alpha-ribazole 5'-phosphate(2-) + hydron + nicotinate  (cytosol)
   Genes: EKDJFMME_01993

38. alpha-ribazole 5-phosphate phosphatase, EC 3.1.3.73
   alpha-ribazole 5'-phosphate(2-) + water → hydrogenphosphate + alpha-ribazole  (cytosol)
   Genes: EKDJFMME_00639

39. Adenosylcobalamin 5'-phosphate synthase, EC 2.7.8.26
   adenosylcobinamide guanosyl diphosphate(1-) + alpha-ribazole → cobamamide + guanosine 5'-monophosphate(2-) + hydron  (cytosol)
   Genes: EKDJFMME_01994

40. cob(I)alamin adenosyltransferase, EC 2.5.1.17
   ATP(4-) + cob(I)alamin(1-) + hydron ⇌ cobamamide + triphosphate(4-)  (cytosol)
   Genes: EKDJFMME_01269

41. Cobinamide adenyltransferase, EC 2.5.1.17
   ATP(4-) + cobinamide + hydron ⇌ adenosylcobinamide + triphosphate(4-)  (cytosol)
   Genes: EKDJFMME_01269

42. Adenosyl cobinamide kinase, EC 2.7.1.156
   adenosylcobinamide + ATP(4-) → adenosylcobinamide phosphate(1-) + ADP(3-) + hydron  (cytosol)
   Genes: EKDJFMME_01995

43. Adenosyl cobinamide phosphate guanyltransferase, EC 2.7.7.62
   adenosylcobinamide phosphate(1-) + GTP(4-) + hydron → adenosylcobinamide guanosyl diphosphate(1-) + diphosphate(3-)  (cytosol)
   Genes: EKDJFMME_01995

44. Octaprenyl-hydroxybenzoate decarboxylase, EC 4.1.1.98
   4-hydroxy-3-octaprenylbenzoate + hydron → 2-octaprenylphenol + carbon dioxide  (cytosol)
   Genes: EKDJFMME_02318

45. 2-Octaprenylphenol hydroxylase (anaerobic)
   2-octaprenylphenol + 2 ATP(4-) + 3 water + NAD(1-) → 3-(all-trans-octaprenyl)benzene-1,2-diol + 2 ADP(3-) + 3 hydron + NADH(2-) + 2 hydrogenphosphate  (cytosol)

46. 2-octaprenyl-6-hydroxyphenol methylase, EC 2.1.1.222
   3-(all-trans-octaprenyl)benzene-1,2-diol + (S)-S-adenosyl-L-methionine → 2-methoxy-6-(all-trans-octaprenyl)phenol + S-adenosyl-L-homocysteine zwitterion + hydron  (cytosol)
   Genes: EKDJFMME_02236

47. 2-octaprenyl-6-methoxyphenol hydroxylase (NADPH)
   2-methoxy-6-(all-trans-octaprenyl)phenol + hydron + NADPH(4-) + dioxygen → 6-methoxy-2-octaprenylhydroquinone + water + NADP(3-)  (cytosol)
   Genes: EKDJFMME_02913

48. 2-Octaprenyl-6-methoxy-benzoquinol methylase, EC 2.1.1.201
   6-methoxy-2-octaprenylhydroquinone + (S)-S-adenosyl-L-methionine → 5-methoxy-2-methyl-3-octaprenylhydroquinone + S-adenosyl-L-homocysteine zwitterion + hydron  (cytosol)
   Genes: EKDJFMME_03834

49. 2-Octaprenyl-3-methyl-6-methoxy-1,4-benzoquinol hydroxylase (anaerobic)
   5-methoxy-2-methyl-3-octaprenylhydroquinone + 2 ATP(4-) + 3 water + NAD(1-) → 3-demethylubiquinol-8 + 2 ADP(3-) + 3 hydron + NADH(2-) + 2 hydrogenphosphate  (cytosol)

50. 3-Dimethylubiquinonol 3-methyltransferase, EC 2.1.1.64
   3-demethylubiquinol-8 + (S)-S-adenosyl-L-methionine → S-adenosyl-L-homocysteine zwitterion + hydron + ubiquinol-8  (cytosol)
   Genes: EKDJFMME_02236

51. 1-hydroxy-2-methyl-2-(E)-butenyl 4-diphosphate reductase (dmpp), EC 1.17.1.2
   (2E)-4-hydroxy-3-methylbut-2-enyl diphosphate(3-) + hydron + NADH(2-) → prenyl diphosphate(3-) + water + NAD(1-)  (cytosol)
   Genes: EKDJFMME_00026

52. dimethylallyltranstransferase, EC 2.5.1.1
   prenyl diphosphate(3-) + isopentenyl diphosphate(3-) → geranyl diphosphate(3-) + diphosphate(3-)  (cytosol)
   Genes: EKDJFMME_00420

53. geranyltranstransferase, EC 2.5.1.10
   geranyl diphosphate(3-) + isopentenyl diphosphate(3-) → 2-trans,6-trans-farnesyl diphosphate(3-) + diphosphate(3-)  (cytosol)
   Genes: EKDJFMME_00420

54. Undecaprenyl diphosphate synthase, EC 2.5.1, 2.5.1.31, 2.5.1.
   2-trans,6-trans-farnesyl diphosphate(3-) + 8 isopentenyl diphosphate(3-) → 8 diphosphate(3-) + ditrans,polycis-undecaprenyl diphosphate(3-)  (cytosol)
   Genes: EKDJFMME_00167

55. Octaprenyl pyrophosphate synthase, EC 2.5.1.90
   2-trans,6-trans-farnesyl diphosphate(3-) + 5 isopentenyl diphosphate(3-) → all-trans-octaprenyl diphosphate(3-) + 5 diphosphate(3-)  (cytosol)
   Genes: EKDJFMME_03181

56. Hydroxybenzoate octaprenyltransferase, EC 2.5.1.39
   4-hydroxybenzoate + all-trans-octaprenyl diphosphate(3-) → 4-hydroxy-3-octaprenylbenzoate + diphosphate(3-)  (cytosol)
   Genes: EKDJFMME_04046

57. isopentenyl-diphosphate D-isomerase, EC 5.3.3.2
   isopentenyl diphosphate(3-) ⇌ prenyl diphosphate(3-)  (cytosol)
   Genes: EKDJFMME_02895

58. NAD nucleosidase, EC 3.2.2.5, 3.2.2.6, 3.5.1.-
   water + NAD(1-) → ADP-D-ribose(2-) + hydron + nicotinamide  (cytosol)

59. 1-hydroxy-2-methyl-2-(E)-butenyl 4-diphosphate reductase (ipdp), EC 1.17.1.2
   (2E)-4-hydroxy-3-methylbut-2-enyl diphosphate(3-) + hydron + NADH(2-) → water + isopentenyl diphosphate(3-) + NAD(1-)  (cytosol)
   Genes: EKDJFMME_00026

60. Pyridoxine 5'-phosphate synthase
   1-deoxy-D-xylulose 5-phosphate(2-) + NAD(1-) + 4-(phosphonatooxy)-L-threonine(2-) → carbon dioxide + 2 water + hydron + NADH(2-) + pyridoxine 5'-phosphate(2-) + hydrogenphosphate  (cytosol)
   Genes: EKDJFMME_02575 and EKDJFMME_00049

61. diaminohydroxyphosphoribosylaminopryrimidine deaminase (25drapp), EC 3.5.4.26
   2,5-diamino-6-(1-D-ribosylamino)pyrimidin-4(3H)-one 5'-phosphate(2-) + water + hydron → 5-amino-6-(5-phospho-D-ribosylamino)uracil(2-) + ammonium  (cytosol)
   Genes: EKDJFMME_00413

62. aspartate 1-decarboxylase, EC 4.1.1.11, 4.1.1.15
   L-aspartate(1-) + hydron → beta-alanine + carbon dioxide  (cytosol)
   Genes: EKDJFMME_00125

63. pantothenate synthase, EC 6.3.2.1
   beta-alanine + ATP(4-) + (R)-pantoate → adenosine 5'-monophosphate(2-) + hydron + (R)-pantothenate + diphosphate(3-)  (cytosol)
   Genes: EKDJFMME_00127

64. Biotin sulfoxide reductase, EC 1.-.-.-
   biotinate sulfoxide(1-) + hydron + NADPH(4-) → biotinate + water + NADP(3-)  (cytosol)
   Genes: EKDJFMME_03549

65. NADP phosphatase, EC 3.1.3.-, 3.1.3.1, 3.1.3.2
   water + NADP(3-) → NAD(1-) + hydrogenphosphate  (cytosol)

66. Erythrose 4-phosphate dehydrogenase, EC 1.2.1.72
   D-erythrose 4-phosphate(2-) + water + NAD(1-) ⇌ 4-O-phosphonato-D-erythronate(3-) + 2 hydron + NADH(2-)  (cytosol)
   Genes: EKDJFMME_02932 or EKDJFMME_01785 or EKDJFMME_01419

67. Erythronate 4-phosphate (4per) dehydrogenase, EC 1.1.1.290
   4-O-phosphonato-D-erythronate(3-) + NAD(1-) ⇌ hydron + NADH(2-) + (R)-3-hydroxy-2-oxo-4-(phosphonatoooxy)butanoate  (cytosol)
   Genes: EKDJFMME_02327

68. Biotin sulfoxide reductase
   biotinate sulfoxide(1-) + hydron + NADH(2-) → biotinate + water + NAD(1-)  (cytosol)
   Genes: EKDJFMME_03549

69. pyridoxine 5'-phosphate oxidase (anaerboic
   NAD(1-) + pyridoxine 5'-phosphate(2-) → hydron + NADH(2-) + pyridoxal 5'-phosphate(2-)  (cytosol)

70. flavin reductase, EC 1.5.1.30, 1.5.1.41
   hydron + NADPH(4-) + riboflavin → NADP(3-) + 1,5-dihydroriboflavin  (cytosol)
   Genes: EKDJFMME_03843 or (EKDJFMME_02769 and EKDJFMME_02768)

71. dihydrofolate reductase, EC 1.5.1.3
   dihydrofolate(2-) + hydron + NADPH(4-) ⇌ NADP(3-) + (6S)-5,6,7,8-tetrahydrofolate(2-)  (cytosol)
   Genes: EKDJFMME_01608 or EKDJFMME_00045

72. 2-dehydropantoate 2-reductase, EC 1.1.1.169
   2-dehydropantoate + hydron + NADPH(4-) → NADP(3-) + (R)-pantoate  (cytosol)
   Genes: EKDJFMME_00424 or EKDJFMME_03776

73. flavin reductase (NAD), EC 1.5.1.36, 1.5.1.41
   hydron + NADH(2-) + riboflavin → NAD(1-) + 1,5-dihydroriboflavin  (cytosol)
   Genes: EKDJFMME_03843

74. 7-cyano-7-deazaguanine reductase, EC 1.7.1.13
   3 hydron + 2 NADPH(4-) + 7-cyano-7-deazaguanine → 2 NADP(3-) + 7-ammoniomethyl-7-deazaguanine  (cytosol)
   Genes: EKDJFMME_04178

75. 7-deaza-7-carboxyguanine synthase, EC 4.3.99.3
   5,6,7,8-tetrahydropterin-6-carboxylate + hydron → 7-carboxylato-7-deazaguanine + ammonium  (cytosol)

76. 7-cyano-7-carbaguanine synthase, EC 6.3.4.20
   ATP(4-) + 7-carboxylato-7-deazaguanine + ammonium → ADP(3-) + water + hydron + hydrogenphosphate + 7-cyano-7-deazaguanine  (cytosol)
   Genes: EKDJFMME_00443

77. Dihydromonapterin reductase
   7,8-dihydromonapterin + hydron + NADPH(4-) → NADP(3-) + tetrahydromonapterin  (cytosol)
   Genes: EKDJFMME_01608

78. 2-succinyl-5-enolpyruvyl-6-hydroxy-3-cyclohexene-1-carboxylate synthase, EC 2.2.1.9
   2-oxoglutarate(2-) + hydron + isochorismate(2-) → (1R,2S,5S,6S)-2-(3-carboxylatopropanoyl)-5-[(1-carboxylatovinyl)oxy]-6-hydroxycyclohex-3-ene-1-carboxylate + carbon dioxide  (cytosol)
   Genes: EKDJFMME_02270

79. 2-succinyl-6-hydroxy-2,4-cyclohexadiene 1-carboxylate synthase, EC 4.2.99.20
   (1R,2S,5S,6S)-2-(3-carboxylatopropanoyl)-5-[(1-carboxylatovinyl)oxy]-6-hydroxycyclohex-3-ene-1-carboxylate → (1R,6R)-2-(3-carboxylatopropanoyl)-6-hydroxycyclohexa-2,4-diene-1-carboxylate + pyruvate  (cytosol)
   Genes: EKDJFMME_02269

80. O-succinylbenzoate-CoA synthase, EC 4.2.1.113
   (1R,6R)-2-(3-carboxylatopropanoyl)-6-hydroxycyclohexa-2,4-diene-1-carboxylate → water + 2-succinatobenzoate  (cytosol)
   Genes: EKDJFMME_02267

81. 2-Octaprenyl-3-methyl-6-methoxy-1,4-benzoquinol hydroxylase (NADPHl)
   5-methoxy-2-methyl-3-octaprenylhydroquinone + hydron + NADPH(4-) + dioxygen → 3-demethylubiquinol-8 + water + NADP(3-)  (cytosol)
   Genes: EKDJFMME_00663

82. 2-Octaprenylphenol hydroxylase (NADPH)
   2-octaprenylphenol + hydron + NADPH(4-) + dioxygen → 3-(all-trans-octaprenyl)benzene-1,2-diol + water + NADP(3-)  (cytosol)
   Genes: EKDJFMME_02912

83. alanine transaminase
   L-alanine + pyridoxal 5'-phosphate(2-) → pyridoxamine 5'-phosphate(1-) + pyruvate  (cytosol)
   Genes: EKDJFMME_00869 or EKDJFMME_02562

84. pyridoxamine 5'-phosphate oxidase, EC 1.4.3.5
   water + dioxygen + pyridoxamine 5'-phosphate(1-) → hydrogen peroxide + ammonium + pyridoxal 5'-phosphate(2-)  (cytosol)
   Genes: EKDJFMME_01642

85. D-alanine transaminase
   D-alanine + pyridoxal 5'-phosphate(2-) → pyridoxamine 5'-phosphate(1-) + pyruvate  (cytosol)
   Genes: EKDJFMME_02562 or EKDJFMME_00869

86. hypothetical enyme, EC 3.1.3.74
   water + pyridoxamine 5'-phosphate(1-) → hydrogenphosphate + pyridoxaminium(1+)  (cytosol)

87. Pyridoxal 5-phosphate phosphatase, EC 3.1.3.74
   water + pyridoxal 5'-phosphate(2-) → hydrogenphosphate + pyridoxal  (cytosol)
   Genes: EKDJFMME_00445 or EKDJFMME_03827 or EKDJFMME_00765 or EKDJFMME_00672

88. O-Phospho-4-hydroxy-L-threonine:2-oxoglutarate aminotransferase, EC 2.6.1.52
   L-glutamate(1-) + (R)-3-hydroxy-2-oxo-4-(phosphonatoooxy)butanoate ⇌ 2-oxoglutarate(2-) + 4-(phosphonatooxy)-L-threonine(2-)  (cytosol)
   Genes: EKDJFMME_00906

89. pantothenate kinase, EC 2.7.1.33
   ATP(4-) + (R)-pantothenate → (R)-4'-phosphonatopantothenate(3-) + ADP(3-) + hydron  (cytosol)
   Genes: EKDJFMME_03976

90. Pyridoxine 5-phosphate phosphatase, EC 3.1.3.74
   water + pyridoxine 5'-phosphate(2-) → hydrogenphosphate + pyridoxine  (cytosol)
   Genes: EKDJFMME_00765

91. pyridoxine kinase, EC 2.7.1.35
   ATP(4-) + pyridoxine → ADP(3-) + hydron + pyridoxine 5'-phosphate(2-)  (cytosol)
   Genes: EKDJFMME_02426

92. pyridoxine 5'-phosphate oxidase, EC 1.4.3.5
   dioxygen + pyridoxine 5'-phosphate(2-) → hydrogen peroxide + pyridoxal 5'-phosphate(2-)  (cytosol)
   Genes: EKDJFMME_01642

93. nicotinamidase, EC 3.5.1.19
   water + nicotinamide → nicotinate + ammonium  (cytosol)
   Genes: EKDJFMME_01774

94. nicotinic acid mononucleotide pyrophosphorylase, EC 6.3.4.21
   ATP(4-) + water + nicotinate + 5-O-phosphonato-alpha-D-ribofuranosyl diphosphate(5-) → ADP(3-) + nicotinate D-ribonucleotide(2-) + hydrogenphosphate + diphosphate(3-)  (cytosol)
   Genes: EKDJFMME_00930

95. thiazole phosphate synthesis
   ATP(4-) + L-cysteine zwitterion + 1-deoxy-D-xylulose 5-phosphate(2-) + L-tyrosine → p-hydroxybenzyl alcohol + 4-methyl-5-(2-phosphonatooxyethyl)thiazole(2-) + L-alanine + adenosine 5'-monophosphate(2-) + carbon dioxide + water + hydron + diphosphate(3-)  (cytosol)
   Genes: EKDJFMME_03101

96. triphosphoribosyl-dephospho-CoA synthase, EC 2.4.2.52
   ATP(4-) + 3'-dephospho-CoA(2-) → 2'-(5-triphosphoribosyl)-3'-dephospho-CoA(6-) + adenine  (cytosol)
   Genes: EKDJFMME_00614

97. thiamine-phosphate kinase, EC 2.7.4.16
   ATP(4-) + thiamine(1+) monophosphate(2-) → ADP(3-) + thiamine(1+) diphosphate(3-)  (cytosol)
   Genes: EKDJFMME_00416

98. thiamin pyrophosphatase, EC 3.6.1, 3.6.1.-, 3.6.1.15
   water + thiamine(1+) diphosphate(3-) → hydron + hydrogenphosphate + thiamine(1+) monophosphate(2-)  (cytosol)
   Genes: EKDJFMME_01131

99. riboflavin synthase, EC 2.5.1.9
   2 6,7-dimethyl-8-(1-D-ribityl)lumazine → 5-amino-6-(D-ribitylamino)uracil + riboflavin  (cytosol)
   Genes: EKDJFMME_01667

100. hydroxymethylpyrimidine kinase (ATP), EC 2.7.1.49
   4-amino-5-hydroxymethyl-2-methylpyrimidine + ATP(4-) → 4-amino-2-methyl-5-phosphonatooxymethylpyrimidine(2-) + ADP(3-) + hydron  (cytosol)
   Genes: EKDJFMME_02105 or EKDJFMME_02426

101. phosphomethylpyrimidine kinase, EC 2.7.4.7
   4-amino-2-methyl-5-phosphonatooxymethylpyrimidine(2-) + ATP(4-) → 4-amino-2-methyl-5-diphosphonatooxymethylpyrimidine(3-) + ADP(3-)  (cytosol)
   Genes: EKDJFMME_02105

102. 2-Methyl-4-amino-5-hydroxymethylpyrimidine diphosphatase
   4-amino-2-methyl-5-diphosphonatooxymethylpyrimidine(3-) + water → 4-amino-2-methyl-5-phosphonatooxymethylpyrimidine(2-) + hydron + hydrogenphosphate  (cytosol)
   Genes: EKDJFMME_00445 or EKDJFMME_01131

103. isochorismate synthase, EC 5.4.4.2
   chorismate(2-) ⇌ isochorismate(2-)  (cytosol)
   Genes: EKDJFMME_02271

104. isochorismatase, EC 3.3.2.1
   water + isochorismate(2-) → 2,3-dihydroxy-2,3-dihydrobenzoate + pyruvate  (cytosol)
   Genes: EKDJFMME_00595

105. glutamate-1-semialdehyde aminotransferase, EC 5.4.3.8
   (S)-4-amino-5-oxopentanoic acid ⇌ 5-aminolevulinic acid  (cytosol)
   Genes: EKDJFMME_00148

106. porphobilinogen synthase, EC 4.2.1.24
   2 5-aminolevulinic acid → 2 water + hydron + porphobilinogen(1-)  (cytosol)
   Genes: EKDJFMME_00369

107. hydroxymethylbilane synthase, EC 2.5.1.61, 4.3.1.8
   water + 4 porphobilinogen(1-) → preuroporphyrinogen(8-) + 4 ammonium  (cytosol)
   Genes: EKDJFMME_03807

108. uroporphyrinogen-III synthase, EC 4.2.1.75
   preuroporphyrinogen(8-) → water + uroporphyrinogen III(8-)  (cytosol)
   Genes: EKDJFMME_03806

109. uroporphyrinogen methyltransferase, EC 2.1.1.107
   2 (S)-S-adenosyl-L-methionine + uroporphyrinogen III(8-) → 2 S-adenosyl-L-homocysteine zwitterion + precorrin-2(7-) + hydron  (cytosol)
   Genes: EKDJFMME_03364

110. 4-amino-4-deoxychorismate synthase, EC 2.6.1.85
   chorismate(2-) + L-glutamine → 4-amino-4-deoxychorismate(1-) + L-glutamate(1-)  (cytosol)
   Genes: EKDJFMME_01817 and EKDJFMME_03356

111. 4-aminobenzoate synthase, EC 4.1.3.38
   4-amino-4-deoxychorismate(1-) → 4-aminobenzoate + hydron + pyruvate  (cytosol)
   Genes: EKDJFMME_01093 or EKDJFMME_04045

112. dihydropteroate synthase, EC 2.5.1.15
   4-aminobenzoate + (2-amino-4-hydroxy-7,8-dihydropteridin-6-yl)methyl diphosphate(3-) → 7,8-dihydropteroate + diphosphate(3-)  (cytosol)
   Genes: EKDJFMME_03171

113. dihydrofolate synthase, EC 6.3.2.12, 6.3.2.17
   ATP(4-) + 7,8-dihydropteroate + L-glutamate(1-) → ADP(3-) + dihydrofolate(2-) + hydron + hydrogenphosphate  (cytosol)
   Genes: EKDJFMME_02322

114. p-aminobenzoyl-glutamate hydrolase
   N-(4-aminobenzoyl)-L-glutamate + water ⇌ 4-aminobenzoate + L-glutamate(1-)  (cytosol)
   Genes: EKDJFMME_01340 and EKDJFMME_01341

115. gamma-glutamylcysteine synthetase, EC 6.3.2.2
   ATP(4-) + L-cysteine zwitterion + L-glutamate(1-) → ADP(3-) + L-gamma-glutamyl-L-cysteinate(1-) + hydron + hydrogenphosphate  (cytosol)
   Genes: EKDJFMME_02691

116. glutathione synthetase, EC 6.3.2.3
   ATP(4-) + L-gamma-glutamyl-L-cysteinate(1-) + glycine → ADP(3-) + glutathionate(1-) + hydron + hydrogenphosphate  (cytosol)
   Genes: EKDJFMME_02949

117. nicotinamide-nucleotide amidase, EC 3.5.1.42
   water + NMN(-) → ammonium + nicotinate D-ribonucleotide(2-)  (cytosol)
   Genes: EKDJFMME_02704

118. NAD synthase (nh3), EC 6.3.1.5, 6.3.5.1
   ATP(4-) + deamido-NAD(2-) + ammonium → adenosine 5'-monophosphate(2-) + hydron + NAD(1-) + diphosphate(3-)  (cytosol)
   Genes: EKDJFMME_01746

119. 1-Deoxy-D-xylulose kinase, EC 2.7.1
   ATP(4-) + 1-deoxy-D-xylulose → ADP(3-) + 1-deoxy-D-xylulose 5-phosphate(2-) + hydron  (cytosol)
   Genes: EKDJFMME_03564

120. 3-methyl-2-oxobutanoate hydroxymethyltransferase, EC 2.1.2.11
   3-methyl-2-oxobutanoate + water + (6R)-5,10-methylenetetrahydrofolate(2-) → 2-dehydropantoate + (6S)-5,6,7,8-tetrahydrofolate(2-)  (cytosol)
   Genes: EKDJFMME_00128

121. thiamine kinase, EC 2.7.1.89
   ATP(4-) + thiamine(1+) → ADP(3-) + hydron + thiamine(1+) monophosphate(2-)  (cytosol)
   Genes: EKDJFMME_01103

122. Chorismate pyruvate lyase, EC 4.1.3.40
   chorismate(2-) → 4-hydroxybenzoate + pyruvate  (cytosol)
   Genes: EKDJFMME_04045 or EKDJFMME_01093

123. L-aspartate oxidase
   L-aspartate(1-) + ubiquinone-8 → hydron + iminoaspartate + ubiquinol-8  (cytosol)
   Genes: EKDJFMME_02585

124. quinolinate synthase, EC 2.5.1.72
   glycerone phosphate(2-) + iminoaspartate → 2 water + hydrogenphosphate + quinolinate(2-)  (cytosol)
   Genes: EKDJFMME_00749

125. L-aspartate oxidase, EC 1.5.99
   L-aspartate(1-) + fumarate(2-) → hydron + iminoaspartate + succinate(2-)  (cytosol)
   Genes: EKDJFMME_02585

126. L-aspartate oxidase
   L-aspartate(1-) + menaquinone-8 → hydron + iminoaspartate + menaquinol-8  (cytosol)
   Genes: EKDJFMME_02585

127. L-aspartate oxidase, EC 1.4.3.16
   L-aspartate(1-) + dioxygen → hydrogen peroxide + hydron + iminoaspartate  (cytosol)
   Genes: EKDJFMME_02585

128. 2,3-dihydroxybenzoylserine hydrolase
   N-(2,3-dihydroxybenzoyl)-L-serinate + water → 2,3-dihydroxybenzoate + L-serine  (cytosol)

129. NMN nucleosidase, EC 3.2.2.14
   water + NMN(-) → hydron + nicotinamide + D-ribofuranose 5-phosphate(2-)  (cytosol)

130. adenosylmethionine-8-amino-7-oxononanoate transaminase, EC 2.6.1.62
   (8S)-8-amino-7-oxononanoic acid zwitterion + (S)-S-adenosyl-L-methionine ⇌ S-adenosyl-4-methylthio-2-oxobutanoate + (7R,8S)-7,8-diammoniononanoate  (cytosol)
   Genes: EKDJFMME_00773

131. dethiobiotin synthase, EC 6.3.3.3
   ATP(4-) + carbon dioxide + (7R,8S)-7,8-diammoniononanoate → ADP(3-) + (4R,5S)-dethiobiotin(1-) + 3 hydron + hydrogenphosphate  (cytosol)
   Genes: EKDJFMME_00777

132. glutathione hydralase (periplasmic), EC 3.4.19, 3.4.19.13
   glutathionate(1-) + water → L-cysteinylglycine zwitterion + L-glutamate(1-)  (periplasm)
   Genes: EKDJFMME_03441

133. Malonyl-CoA methyltransferase
   (S)-S-adenosyl-L-methionine + malonyl-CoA(5-) → S-adenosyl-L-homocysteine zwitterion + malonyl-CoA methyl ester(4-)  (cytosol)
   Genes: EKDJFMME_00776

134. tyrosine lyase, EC 4.1.99.19
   (S)-S-adenosyl-L-methionine + NADPH(4-) + L-tyrosine → p-cresol + 5'-deoxyadenosine + dehydroglycinate + hydron + L-methionine + NADP(3-)  (cytosol)
   Genes: EKDJFMME_03992

135. carboxy-S-adenosyl-L-methionine synthase
   (S)-S-adenosyl-L-methionine + prephenate(2-) → S-adenosyl-S-carboxymethyl-L-homocysteine dizwitterion + water + keto-phenylpyruvate  (cytosol)
   Genes: EKDJFMME_01876

136. 4-Hydroxy-L-threonine kinase, EC 2.7.1
   4-hydroxy-L-threonine + ATP(4-) → ADP(3-) + hydron + 4-(phosphonatooxy)-L-threonine(2-)  (cytosol)
   Genes: EKDJFMME_00002

137. GTP cyclohydrolase II (25drapp), EC 3.5.4.25
   GTP(4-) + 3 water → 2,5-diamino-6-(1-D-ribosylamino)pyrimidin-4(3H)-one 5'-phosphate(2-) + formate + 2 hydron + diphosphate(3-)  (cytosol)
   Genes: EKDJFMME_01279

138. GTP diphosphokinase, EC 2.7.6.5
   ATP(4-) + GTP(4-) → adenosine 5'-monophosphate(2-) + guanosine 3'-diphosphate 5'-triphosphate(7-) + hydron  (cytosol)
   Genes: EKDJFMME_02789

139. guanosine 3'-diphosphate 5'-triphosphate 3'-diphosphatase, EC 3.1.7.2
   guanosine 3'-diphosphate 5'-triphosphate(7-) + water → GTP(4-) + diphosphate(3-)  (cytosol)
   Genes: EKDJFMME_03652

140. GTP cyclohydrolase I, EC 3.5.4.16
   GTP(4-) + water → 7,8-dihydroneopterin 3'-triphosphate(4-) + formate + hydron  (cytosol)
   Genes: EKDJFMME_02156

141. Dihydroneopterin triphosphate pyrophosphatase, EC 3.6.1.67
   7,8-dihydroneopterin 3'-triphosphate(4-) + water → 7,8-dihydroneopterin 3'-phosphate(2-) + hydron + diphosphate(3-)  (cytosol)
   Genes: EKDJFMME_01871 or EKDJFMME_00095

142. dihydroneopterin triphosphate 2'-epimerase, EC 5.1.99.
   7,8-dihydroneopterin 3'-triphosphate(4-) ⇌ 7,8-dihydromonapterin 3-triphosphate(4-)  (cytosol)
   Genes: EKDJFMME_02310

143. 6-carboxy-5,6,7,8-tetrahydropterin synthase, EC 4.1.2.50
   7,8-dihydroneopterin 3'-triphosphate(4-) + water → acetaldehyde + 5,6,7,8-tetrahydropterin-6-carboxylate + hydron + triphosphate(4-)  (cytosol)
   Genes: EKDJFMME_02770

144. guanosine-3',5'-bis(diphosphate) 3'-diphosphatase, EC 3.1.7.2
   water + guanosine 3',5'-bis(diphosphate)(6-) → GDP(3-) + diphosphate(3-)  (cytosol)
   Genes: EKDJFMME_03652

145. GDP diphosphokinase, EC 2.7.6.5
   ATP(4-) + GDP(3-) → adenosine 5'-monophosphate(2-) + hydron + guanosine 3',5'-bis(diphosphate)(6-)  (cytosol)
   Genes: EKDJFMME_02789 or EKDJFMME_03652

Subsystem: Cofactor and Prosthetic Group Biosynthesis